MetaCyc:starch biosynthesis in an organism or community that the file does not name
Subsystem of Model Exported from COBRA Toolbox (emilpaulitz/PCM), a genome-scale metabolic model of an organism or community that the file does not name. It holds 12 reactions and 7 genes.

1. G1P adenylyltransferase (AGPase_h_EXP_1), EC 2.7.7.27
   Adenosine 5-triphosphate + H+, proton + Glucose 1-phosphate => Diphosphate, Pyrophosphate + ADP-Glucose  (chloroplast)
   Genes: ATTul_0_1G14520 and ATTul_0_2G21590
   KEGG R00948

2. G1P adenylyltransferase (AGPase_h_EXP_2), EC 2.7.7.27
   Adenosine 5-triphosphate + H+, proton + Glucose 1-phosphate => Diphosphate, Pyrophosphate + ADP-Glucose  (chloroplast)
   Genes: ATTul_0_1G14520 and ATTul_0_5G26710
   KEGG R00948

3. G1P adenylyltransferase (AGPase_h_EXP_3), EC 2.7.7.27
   Adenosine 5-triphosphate + H+, proton + Glucose 1-phosphate => Diphosphate, Pyrophosphate + ADP-Glucose  (chloroplast)
   Genes: ATTul_0_2G21590 and ATTul_0_5G47060
   KEGG R00948

4. G1P adenylyltransferase (AGPase_h_EXP_4), EC 2.7.7.27
   Adenosine 5-triphosphate + H+, proton + Glucose 1-phosphate => Diphosphate, Pyrophosphate + ADP-Glucose  (chloroplast)
   Genes: ATTul_0_5G26710 and ATTul_0_5G47060
   KEGG R00948

5. G1P adenylyltransferase (AGPase_h_EXP_5), EC 2.7.7.27
   Adenosine 5-triphosphate + H+, proton + Glucose 1-phosphate => Diphosphate, Pyrophosphate + ADP-Glucose  (chloroplast)
   Genes: ATTul_0_1G14520 and At1g27680
   KEGG R00948

6. G1P adenylyltransferase (AGPase_h_EXP_6), EC 2.7.7.27
   Adenosine 5-triphosphate + H+, proton + Glucose 1-phosphate => Diphosphate, Pyrophosphate + ADP-Glucose  (chloroplast)
   Genes: ATTul_0_5G47060 and At1g27680
   KEGG R00948

7. Phosphoglucomutase (PGM_h), EC 5.4.2.2
   beta-D-glucose 6-phosphate => Glucose 1-phosphate  (chloroplast)
   Genes: ATTul_0_5G50380
   KEGG R08639

8. Phosphoglucomutase (reversible) (PGM_h_REV), EC 5.4.2.2
   Glucose 1-phosphate => beta-D-glucose 6-phosphate  (chloroplast)
   Genes: ATTul_0_5G50380
   KEGG R08639

9. alpha-D-glucose 1,6-phosphomutase (R08639), EC 5.4.2.2
   2 H+, proton + Glucose 1-phosphate => D-Glucose 6-phosphate  (chloroplast)
   Genes: ATTul_0_5G50380

10. alpha-D-glucose 1,6-phosphomutase (reversible) (R08639_REV), EC 5.4.2.2
   D-Glucose 6-phosphate => 2 H+, proton + Glucose 1-phosphate  (chloroplast)
   Genes: ATTul_0_5G50380

11. alpha-D-Glucose 6-phosphate ketol-isomerase (R02740), EC 5.3.1.9
   alpha-D-Glucose 6-phosphate => D-Fructose 6-phosphate  (chloroplast)
   Genes: ATTul_0_4G31990

12. alpha-D-Glucose 6-phosphate ketol-isomerase (reversible) (R02740_REV), EC 5.3.1.9
   D-Fructose 6-phosphate => alpha-D-Glucose 6-phosphate  (chloroplast)
   Genes: ATTul_0_4G31990

Genes: ATTul_0_1G14520, ATTul_0_2G21590, ATTul_0_5G26710, ATTul_0_5G47060, At1g27680, ATTul_0_5G50380, ATTul_0_4G31990